# Cardiolipin Biosynthesis CL(18:4(6Z,9Z,12Z,15Z)/18:1(9Z)/18:1(9Z)/16:0) (SMP0219687)

Organism: Homo sapiens
Category: Metabolite Pathway / Metabolic

## Summary
Cardiolipin (CL) is an important component of the inner mitochondrial membrane where it constitutes about 20% of the total lipid composition. It is essential for the optimal function of numerous enzymes that are involved in mitochondrial energy metabolism (Wikipedia). Cardiolipin biosynthesis occurs mainly in the mitochondria, but there also exists an alternative synthesis route for CDP-diacylglycerol that takes place in the endoplasmic reticulum. This second route may supplement this pathway. All membrane-localized enzymes are coloured dark green in the image. First, dihydroxyacetone phosphate (or glycerone phosphate) from glycolysis is used by the cytosolic enzyme glycerol-3-phosphate dehydrogenase [NAD(+)] to synthesize sn-glycerol 3-phosphate. Second, the mitochondrial outer membrane enzyme glycerol-3-phosphate acyltransferase esterifies an acyl-group to the sn-1 position of sn-glycerol 3-phosphate to form 1-acyl-sn-glycerol 3-phosphate (lysophosphatidic acid or LPA). Third, the enzyme 1-acyl-sn-glycerol-3-phosphate acyltransferase converts LPA into phosphatidic acid (PA or 1,2-diacyl-sn-glycerol 3-phosphate) by esterifying an acyl-group to the sn-2 position of the glycerol backbone. PA is then transferred to the inner mitochondrial membrane to continue cardiolipin synthesis. Fourth, magnesium-dependent phosphatidate cytidylyltransferase catalyzes the conversion of PA into CDP-diacylglycerol. Fifth, CDP-diacylglycerol--glycerol-3-phosphate 3-phosphatidyltransferase synthesizes phosphatidylglycerophosphate (PGP). Sixth, phosphatidylglycerophosphatase and protein-tyrosine phosphatase dephosphorylates PGP to form phosphatidylglycerol (PG). Last, cardiolipin synthase catalyzes the synthesis of cardiolipin by transferring a phosphatidyl group from a second CDP-diacylglycerol to PG. It requires a divalent metal cation cofactor.

## Proteins
Glycerol-3-phosphate dehydrogenase [NAD(+)], cytoplasmic (GPD1, P21695); 1-Acyl-sn-glycerol-3-phosphate acyltransferase epsilon (AGPAT5, Q9NUQ2); Phosphatidate cytidylyltransferase 2 (CDS2, O95674); CDP-diacylglycerol--glycerol-3-phosphate 3-phosphatidyltransferase, mitochondrial (PGS1, Q32NB8); Phosphatidylglycerophosphatase and protein-tyrosine phosphatase 1 (PTPMT1, Q8WUK0); Cardiolipin synthase (CRLS1, Q9UJA2); Glycerol-3-phosphate acyltransferase

## Genes in the diagram
GPAM

## Metabolites
CDP-DG(18:1(9Z)/16:0); Coenzyme A; Cytidine monophosphate; Cytidine triphosphate; Dihydroxyacetone phosphate; Glycerol 3-phosphate; Hydrogen Ion; LysoPA(18:4(6Z,9Z,12Z,15Z)/0:0); NAD; NADH; Oleoyl-CoA; PA(18:4(6Z,9Z,12Z,15Z)/18:1(9Z)); PG(16:0/16:0); Phosphate; Pyrophosphate; Stearidonoyl-CoA; Water

## Reactions among these elements
1. Dihydroxyacetone phosphate + NADH => Glycerol 3-phosphate + NAD; catalysed by Glycerol-3-phosphate dehydrogenase [NAD(+)], cytoplasmic (GPD1)
2. Stearidonoyl-CoA + Glycerol 3-phosphate => Coenzyme A + LysoPA(18:4(6Z,9Z,12Z,15Z)/0:0); catalysed by Glycerol-3-phosphate acyltransferase (GPAM)

## References
PMID 16678169, PMID 21173190, PMID 22409430, PMID 16460752, PMID 24549054, PMID 7772607, PMID 14702039, PMID 17974005